# Cardiolipin Biosynthesis CL(20:4(5Z,8Z,11Z,14Z)/18:1(9Z)/22:6(4Z,7Z,10Z,13Z,16Z,19Z)/14:0) (SMP0321403)

Organism: Mus musculus
Category: Metabolite Pathway / Metabolic

## Summary
Cardiolipin (CL) is an important component of the inner mitochondrial membrane where it constitutes about 20% of the total lipid composition. It is essential for the optimal function of numerous enzymes that are involved in mitochondrial energy metabolism (Wikipedia). Cardiolipin biosynthesis occurs mainly in the mitochondria, but there also exists an alternative synthesis route for CDP-diacylglycerol that takes place in the endoplasmic reticulum. This second route may supplement this pathway. All membrane-localized enzymes are coloured dark green in the image. First, dihydroxyacetone phosphate (or glycerone phosphate) from glycolysis is used by the cytosolic enzyme glycerol-3-phosphate dehydrogenase [NAD(+)] to synthesize sn-glycerol 3-phosphate. Second, the mitochondrial outer membrane enzyme glycerol-3-phosphate acyltransferase esterifies an acyl-group to the sn-1 position of sn-glycerol 3-phosphate to form 1-acyl-sn-glycerol 3-phosphate (lysophosphatidic acid or LPA). Third, the enzyme 1-acyl-sn-glycerol-3-phosphate acyltransferase converts LPA into phosphatidic acid (PA or 1,2-diacyl-sn-glycerol 3-phosphate) by esterifying an acyl-group to the sn-2 position of the glycerol backbone. PA is then transferred to the inner mitochondrial membrane to continue cardiolipin synthesis. Fourth, magnesium-dependent phosphatidate cytidylyltransferase catalyzes the conversion of PA into CDP-diacylglycerol. Fifth, CDP-diacylglycerol--glycerol-3-phosphate 3-phosphatidyltransferase synthesizes phosphatidylglycerophosphate (PGP). Sixth, phosphatidylglycerophosphatase and protein-tyrosine phosphatase dephosphorylates PGP to form phosphatidylglycerol (PG). Last, cardiolipin synthase catalyzes the synthesis of cardiolipin by transferring a phosphatidyl group from a second CDP-diacylglycerol to PG. It requires a divalent metal cation cofactor.

## Reactions among these elements
1. Dihydroxyacetone phosphate + NADH => Glycerol 3-phosphate + NAD; enzyme: Glycerol-3-phosphate dehydrogenase [NAD(+)], cytoplasmic (Gpd1)
2. Arachidonyl-CoA + Glycerol 3-phosphate => Coenzyme A + LysoPA(20:4(5Z,8Z,11Z,14Z)/0:0); enzyme: Glycerol-3-phosphate acyltransferase (Gpam)
3. LysoPA(20:4(5Z,8Z,11Z,14Z)/0:0) + Oleoyl-CoA => PA(20:4(5Z,8Z,11Z,14Z)/18:1(9Z)) + Coenzyme A; enzyme: 1-Acyl-sn-glycerol-3-phosphate acyltransferase epsilon (Agpat5)
4. Cytidine triphosphate + PA(20:4(5Z,8Z,11Z,14Z)/18:1(9Z)) => Pyrophosphate + CDP-DG(20:4(5Z,8Z,11Z,14Z)/18:1(9Z)); enzyme: Phosphatidate cytidylyltransferase 2 (Cds2)
5. CDP-DG(20:4(5Z,8Z,11Z,14Z)/18:1(9Z)) + Glycerol 3-phosphate => PGP(20:4(5Z,8Z,11Z,14Z)/18:1(9Z)) + Cytidine monophosphate; enzyme: CDP-diacylglycerol--glycerol-3-phosphate 3-phosphatidyltransferase, mitochondrial (Pgs1)

## Proteins
Glycerol-3-phosphate dehydrogenase [NAD(+)], cytoplasmic (Gpd1, P13707); Glycerol-3-phosphate dehydrogenase [NAD(+)], cytoplasmic (Gpd1, Q5DTS5); 1-Acyl-sn-glycerol-3-phosphate acyltransferase epsilon (Agpat5, Q9D1E8); 1-acyl-sn-glycerol-3-phosphate acyltransferase epsilon (Agpat5, Q8CGN6); Phosphatidate cytidylyltransferase 2 (Cds2, Q99L43); Phosphatidate cytidylyltransferase 2 (Cds2, Q6NSU1); CDP-diacylglycerol--glycerol-3-phosphate 3-phosphatidyltransferase, mitochondrial (Pgs1, Q8BHF7); CDP-diacylglycerol--glycerol-3-phosphate 3-phosphatidyltransferase, mitochondrial (Pgs1, Q8R4R7); Phosphatidylglycerophosphatase and protein-tyrosine phosphatase 1 (Ptpmt1, Q66GT5); Phosphatidylglycerophosphatase and protein-tyrosine phosphatase 1 (Ptpmt1, Q9D622); Glycerol-3-phosphate acyltransferase; Cardiolipin synthase

## Genes in the diagram
Gpam, Crls1

## Metabolites
Arachidonyl-CoA; CDP-DG(20:4(5Z,8Z,11Z,14Z)/18:1(9Z)); Coenzyme A; Cytidine monophosphate; Cytidine triphosphate; Dihydroxyacetone phosphate; Glycerol 3-phosphate; Hydrogen Ion; LysoPA(20:4(5Z,8Z,11Z,14Z)/0:0); NAD; NADH; Oleoyl-CoA; PA(20:4(5Z,8Z,11Z,14Z)/18:1(9Z)); PG(16:0/16:0); PGP(20:4(5Z,8Z,11Z,14Z)/18:1(9Z)); Phosphate; Pyrophosphate; Water

## References
PMID 3027100, PMID 3755721, PMID 3015943, PMID 1721057, PMID 16682971, PMID 16141072